Lysine Biosynthesis DAP Pathway in Shewanella oneidensis
Subsystem of Shewanella_oneidensis_MR-1_SEED_model (yw595/SEED), a genome-scale metabolic model of Shewanella oneidensis. It holds 7 reactions and 7 genes.

1. L-Aspartate-4-semialdehyde hydro-lyase (adding pyruvate and (rxn01644), EC 4.2.1.52
   Pyruvate + L-Aspartate4-semialdehyde => 2 H2O + H+ + Dihydrodipicolinate  (cytosol)
   Genes: peg.1715

2. 2,3,4,5-Tetrahydrodipicolinate:NADP+ oxidoreductase (rxn02929), EC 1.3.1.26
   NADP + tetrahydrodipicolinate <=> NADPH + H+ + Dihydrodipicolinate  (cytosol)
   Genes: peg.1057

3. N-Succinyl-LL-2,6-diaminoheptanedioate amidohydrolase (rxn01973), EC 3.5.1.18
   H2O + N-Succinyl-L-2,6-diaminopimelate <=> Succinate + LL-2,6-Diaminopimelate  (cytosol)
   Genes: peg.2239

4. LL-2,6-Diaminoheptanedioate 2-epimerase (rxn01974), EC 5.1.1.7
   LL-2,6-Diaminopimelate <=> meso-2,6-Diaminopimelate  (cytosol)
   Genes: peg.3910

5. meso-2,6-Diaminoheptanedioate carboxy-lyase (rxn00313), EC 4.1.1.20
   H+ + meso-2,6-Diaminopimelate => CO2 + L-Lysine  (cytosol)
   Genes: peg.3911

6. Succinyl-CoA:2,3,4,5-tetrahydropyridine-2,6-dicarboxylate (rxn03031), EC 2.3.1.117
   H2O + Succinyl-CoA + tetrahydrodipicolinate <=> CoA + N-Succinyl-L-2-amino-6-oxopimelate  (cytosol)
   Genes: peg.1493

7. N-Succinyl-L-2,6-diaminoheptanedioate:2-ocoglytarate (rxn03087), EC 2.6.1.17
   2-Oxoglutarate + N-Succinyl-L-2,6-diaminopimelate <=> L-Glutamate + N-Succinyl-L-2-amino-6-oxopimelate  (cytosol)
   Genes: peg.578

Genes: peg.3911, peg.3910, peg.1715, peg.2239, peg.1493, peg.1057, peg.578